# Metabolic pathways - Auritidibacter ignavus (part 4 of 6)
KEGG pathway aig01100
Organism: Auritidibacter ignavus (Prokaryotes > Bacteria > Actinomycetota > Auritidibacter)
Derived from the reference map by orthology, which does not show that the pathway is active here.
Only part of this genome's gene assignments is listed here.

Phenylalanine biosynthesis, chorismate => phenylpyruvate => phenylalanine (module M00024, partly present)
2) Prephenate <=> Phenylpyruvate. Prephenate <=> Phenylpyruvate + H2O + CO2 (R01373, EC 4.2.1.51). Catalysed by prephenate dehydratase: pheA (QDX25_08725).
3) Phenylpyruvate <=> L-Phenylalanine. L-Phenylalanine + 2-Oxoglutarate <=> Phenylpyruvate + L-Glutamate (R00694, EC 2.6.1.1, 2.6.1.9). Catalysed by aspartate aminotransferase: QDX25_12195; histidinol-phosphate aminotransferase: QDX25_04620, QDX25_10900.

Tyrosine biosynthesis, chorismate => HPP => tyrosine (module M00025, partly present)
1) Chorismate <=> Prephenate. Reaction R01715 (QDX25_00560), as in step 1 of module M00024.
2) Prephenate <=> 3-(4-Hydroxyphenyl)pyruvate. Prephenate + NAD+ <=> 3-(4-Hydroxyphenyl)pyruvate + CO2 + NADH + H+ (R01728, EC 1.3.1.12). Catalysed by prephenate dehydrogenase: QDX25_04275.
3) 3-(4-Hydroxyphenyl)pyruvate <=> L-Tyrosine. L-Tyrosine + 2-Oxoglutarate <=> 3-(4-Hydroxyphenyl)pyruvate + L-Glutamate (R00734, EC 2.6.1.1, 2.6.1.9). Catalysed by aspartate aminotransferase: QDX25_12195; histidinol-phosphate aminotransferase: QDX25_04620, QDX25_10900.

GABA (gamma-Aminobutyrate) shunt (module M00027, partly present)
1) L-Glutamate <=> 4-Aminobutanoate. Reaction R00261.
2) 4-Aminobutanoate <=> Succinate semialdehyde. 4-Aminobutanoate + 2-Oxoglutarate <=> Succinate semialdehyde + L-Glutamate (R01648, EC 2.6.1.19). Catalysed by 4-aminobutyrate aminotransferase / (S)-3-amino-2-methylpropionate transaminase / 5-aminovalerate transaminase: gabT.
3) Succinate semialdehyde <=> Succinate. Succinate semialdehyde + NAD+ + H2O <=> Succinate + NADH + H+ (R00713, EC 1.2.1.16). Catalysed by succinate-semialdehyde dehydrogenase / glutarate-semialdehyde dehydrogenase: QDX25_07615, QDX25_07900. Alternatively: Succinate semialdehyde + NADP+ + H2O <=> Succinate + NADPH + H+ (R00714, EC 1.2.1.16, 1.2.1.79). Catalysed by succinate-semialdehyde dehydrogenase / glutarate-semialdehyde dehydrogenase: QDX25_07615, QDX25_07900.

Methionine degradation (module M00035, partly present)
1) L-Methionine <=> S-Adenosyl-L-methionine. Orthophosphate + Diphosphate + S-Adenosyl-L-methionine <=> ATP + L-Methionine + H2O (R00177, EC 2.5.1.6). Catalysed by S-adenosylmethionine synthetase: metK (QDX25_03365).
2) S-Adenosyl-L-methionine <=> S-Adenosyl-L-homocysteine. Reaction R04858.
3) S-Adenosyl-L-homocysteine <=> L-Homocysteine. S-Adenosyl-L-homocysteine + H2O <=> Adenosine + L-Homocysteine (R00192, EC 3.13.2.1). Catalysed by adenosylhomocysteinase: ahcY (QDX25_06100).
4) L-Serine + L-Homocysteine <=> L-Cystathionine. L-Serine + L-Homocysteine <=> L-Cystathionine + H2O (R01290, EC 4.2.1.22). Catalysed by cystathionine beta-synthase: QDX25_12035.

Pyrimidine ribonucleotide biosynthesis, UMP => UDP/UTP,CDP/CTP (module M00052, partly present)
1) UMP <=> UDP. ATP + UMP <=> ADP + UDP (R00158, EC 2.7.4.22). Catalysed by uridylate kinase: pyrH (QDX25_04875).
2) UDP <=> UTP. ATP + UDP <=> ADP + UTP (R00156, EC 2.7.4.6). Catalysed by nucleoside-diphosphate kinase: ndk.
3) UTP <=> CTP. Reaction R00571 or R00573.
4) CTP <=> CDP. ATP + CDP <=> ADP + CTP (R00570, EC 2.7.4.6). Catalysed by nucleoside-diphosphate kinase: ndk.

Histidine degradation, histidine => N-formiminoglutamate => glutamate (module M00045, partly present)
1) L-Histidine <=> Urocanate. Reaction R01168.
2) Urocanate <=> 4-Imidazolone-5-propanoate. 4-Imidazolone-5-propanoate <=> Urocanate + H2O (R02914, EC 4.2.1.49). Catalysed by urocanate hydratase: QDX25_04565.
3) 4-Imidazolone-5-propanoate <=> N-Formimino-L-glutamate. 4-Imidazolone-5-propanoate + H2O <=> N-Formimino-L-glutamate (R02288, EC 3.5.2.7). Catalysed by imidazolonepropionase: hutI (QDX25_04560).
4) N-Formimino-L-glutamate <=> N-Formyl-L-glutamate. Reaction R02286.
5) N-Formyl-L-glutamate <=> L-Glutamate. Reaction R00525.
  Alternative to steps 4-5: N-Formimino-L-glutamate <=> L-Glutamate. N-Formimino-L-glutamate + H2O <=> L-Glutamate + Formamide (R02285, EC 3.5.3.8). Catalysed by formiminoglutamase: hutG (QDX25_04555).

Homoprotocatechuate degradation, homoprotocatechuate => 2-oxohept-3-enedioate (module M00533, partly present)
1) 3,4-Dihydroxyphenylacetate <=> 2-Hydroxy-5-carboxymethylmuconate semialdehyde. Reaction R03303.
2) 2-Hydroxy-5-carboxymethylmuconate semialdehyde <=> 5-Carboxymethyl-2-hydroxymuconate. 2-Hydroxy-5-carboxymethylmuconate semialdehyde + NAD+ + H2O <=> 5-Carboxymethyl-2-hydroxymuconate + NADH + H+ (R04418, EC 1.2.1.60). Catalysed by 5-carboxymethyl-2-hydroxymuconic-semialdehyde dehydrogenase: hpaE (QDX25_10310).
3) 5-Carboxymethyl-2-hydroxymuconate <=> 5-Carboxy-2-oxohept-3-enedioate. Reaction R04379.
4) 5-Carboxy-2-oxohept-3-enedioate <=> 2-Hydroxyhepta-2,4-dienedioate. 5-Carboxy-2-oxohept-3-enedioate <=> 2-Hydroxyhepta-2,4-dienedioate + CO2 (R04380, EC 4.1.1.68). Catalysed by 5-oxopent-3-ene-1,2,5-tricarboxylate decarboxylase / 2-hydroxyhepta-2,4-diene-1,7-dioate isomerase: QDX25_10300.
5) 2-Hydroxyhepta-2,4-dienedioate <=> 2-Oxohept-3-enedioate. 2-Oxohept-3-enedioate <=> 2-Hydroxyhepta-2,4-dienedioate (R04134, EC 5.3.3.-). Catalysed by 5-oxopent-3-ene-1,2,5-tricarboxylate decarboxylase / 2-hydroxyhepta-2,4-diene-1,7-dioate isomerase: QDX25_10300.

Isoleucine biosynthesis, pyruvate => 2-oxobutanoate (module M00535, partly present)
1) Pyruvate <=> (R)-2-Methylmalate. Reaction R07399.
2) (R)-2-Methylmalate <=> 2-Methylmaleate. (R)-2-Methylmalate <=> 2-Methylmaleate + H2O (R03896, EC 4.2.1.35). Catalysed by 3-isopropylmalate/(R)-2-methylmalate dehydratase large subunit: leuC; 3-isopropylmalate/(R)-2-methylmalate dehydratase small subunit: leuD.
3) 2-Methylmaleate <=> D-erythro-3-Methylmalate. 2-Methylmaleate + H2O <=> D-erythro-3-Methylmalate (R03898, EC 4.2.1.35). Catalysed by 3-isopropylmalate/(R)-2-methylmalate dehydratase large subunit: leuC; 3-isopropylmalate/(R)-2-methylmalate dehydratase small subunit: leuD.
4) D-erythro-3-Methylmalate <=> 2-Oxobutanoate. 2-Oxobutanoate + CO2 + NADH + H+ <=> D-erythro-3-Methylmalate + NAD+ (R00994, EC 1.1.1.85). Catalysed by 3-isopropylmalate dehydrogenase: QDX25_01265.

Guanine ribonucleotide degradation, GMP => Urate (module M00959, partly present)
1) GMP <=> Guanosine. GMP + H2O <=> Guanosine + Orthophosphate (R01227, EC 3.1.3.5). Catalysed by 5'-nucleotidase: QDX25_05440.
2) Guanosine <=> Guanine. Guanosine + Orthophosphate <=> Guanine + alpha-D-Ribose 1-phosphate (R02147, EC 2.4.2.1). Catalysed by purine-nucleoside phosphorylase: QDX25_05570; purine-nucleoside/S-methyl-5'-thioadenosine phosphorylase / adenosine deaminase: QDX25_04100.
3) Guanine <=> Xanthine. Guanine + H2O <=> Xanthine + Ammonia (R01676, EC 3.5.4.3). Catalysed by guanine deaminase: QDX25_09270.
4) Xanthine <=> Urate. Reaction R02103 or R02107.

Further reactions
  Acetoacetyl-[acp] <=> (3R)-3-Hydroxybutanoyl-[acyl-carrier protein]. (3R)-3-Hydroxybutanoyl-[acyl-carrier protein] + NADP+ <=> Acetoacetyl-[acp] + NADPH + H+ (R04533, EC 1.1.1.100). Catalysed by 3-oxoacyl-[acyl-carrier protein] reductase: fabG (QDX25_02735), QDX25_02835, fabG (QDX25_08835).
  Butyryl-[acp] + Malonyl-[acyl-carrier protein] <=> 3-Oxohexanoyl-[acp]. Butyryl-[acp] + Malonyl-[acyl-carrier protein] <=> 3-Oxohexanoyl-[acp] + CO2 + Acyl-carrier protein (R04952, EC 2.3.1.179). Catalysed by 3-oxoacyl-[acyl-carrier-protein] synthase II: fabF, QDX25_05640.
  3-Oxohexanoyl-[acp] <=> (3R)-3-Hydroxyhexanoyl-[acyl-carrier protein]. (3R)-3-Hydroxyhexanoyl-[acyl-carrier protein] + NADP+ <=> 3-Oxohexanoyl-[acp] + NADPH + H+ (R04953, EC 1.1.1.100). Catalysed by 3-oxoacyl-[acyl-carrier protein] reductase: fabG, QDX25_02835.
  Hexanoyl-[acp] + Malonyl-[acyl-carrier protein] <=> 3-Oxooctanoyl-[acp]. Hexanoyl-[acp] + Malonyl-[acyl-carrier protein] <=> 3-Oxooctanoyl-[acp] + CO2 + Acyl-carrier protein (R04957, EC 2.3.1.179). Catalysed by 3-oxoacyl-[acyl-carrier-protein] synthase II: fabF, QDX25_05640.
  3-Oxooctanoyl-[acp] <=> (3R)-3-Hydroxyoctanoyl-[acyl-carrier protein]. (3R)-3-Hydroxyoctanoyl-[acyl-carrier protein] + NADP+ <=> 3-Oxooctanoyl-[acp] + NADPH + H+ (R04536, EC 1.1.1.100). Catalysed by 3-oxoacyl-[acyl-carrier protein] reductase: fabG, QDX25_02835.
  Octanoyl-[acp] + Malonyl-[acyl-carrier protein] <=> 3-Oxodecanoyl-[acp]. Octanoyl-[acp] + Malonyl-[acyl-carrier protein] <=> 3-Oxodecanoyl-[acp] + CO2 + Acyl-carrier protein (R04960, EC 2.3.1.179). Catalysed by 3-oxoacyl-[acyl-carrier-protein] synthase II: fabF, QDX25_05640.
  3-Oxodecanoyl-[acp] <=> (3R)-3-Hydroxydecanoyl-[acyl-carrier protein]. (3R)-3-Hydroxydecanoyl-[acyl-carrier protein] + NADP+ <=> 3-Oxodecanoyl-[acp] + NADPH (R04534, EC 1.1.1.100). Catalysed by 3-oxoacyl-[acyl-carrier protein] reductase: fabG, QDX25_02835.
  Decanoyl-[acp] + Malonyl-[acyl-carrier protein] <=> 3-Oxododecanoyl-[acp]. Decanoyl-[acp] + Malonyl-[acyl-carrier protein] <=> 3-Oxododecanoyl-[acp] + CO2 + Acyl-carrier protein (R04963, EC 2.3.1.179). Catalysed by 3-oxoacyl-[acyl-carrier-protein] synthase II: fabF, QDX25_05640.
  3-Oxododecanoyl-[acp] <=> (3R)-3-Hydroxydodecanoyl-[acyl-carrier protein]. (3R)-3-Hydroxydodecanoyl-[acyl-carrier protein] + NADP+ <=> 3-Oxododecanoyl-[acp] + NADPH + H+ (R04964, EC 1.1.1.100). Catalysed by 3-oxoacyl-[acyl-carrier protein] reductase: fabG, QDX25_02835.
  Dodecanoyl-[acyl-carrier protein] + Malonyl-[acyl-carrier protein] <=> 3-Oxotetradecanoyl-[acp]. Dodecanoyl-[acyl-carrier protein] + Malonyl-[acyl-carrier protein] <=> 3-Oxotetradecanoyl-[acp] + CO2 + Acyl-carrier protein (R04726, EC 2.3.1.179). Catalysed by 3-oxoacyl-[acyl-carrier-protein] synthase II: fabF, QDX25_05640.
  3-Oxotetradecanoyl-[acp] <=> (3R)-3-Hydroxytetradecanoyl-[acyl-carrier protein]. (3R)-3-Hydroxytetradecanoyl-[acyl-carrier protein] + NADP+ <=> 3-Oxotetradecanoyl-[acp] + NADPH + H+ (R04566, EC 1.1.1.100). Catalysed by 3-oxoacyl-[acyl-carrier protein] reductase: fabG, QDX25_02835.
  Tetradecanoyl-[acp] + Malonyl-[acyl-carrier protein] <=> 3-Oxohexadecanoyl-[acp]. Tetradecanoyl-[acp] + Malonyl-[acyl-carrier protein] <=> 3-Oxohexadecanoyl-[acp] + CO2 + Acyl-carrier protein (R04968, EC 2.3.1.179). Catalysed by 3-oxoacyl-[acyl-carrier-protein] synthase II: fabF, QDX25_05640.
  3-Oxohexadecanoyl-[acp] <=> (3R)-3-Hydroxypalmitoyl-[acyl-carrier protein]. (3R)-3-Hydroxypalmitoyl-[acyl-carrier protein] + NADP+ <=> 3-Oxohexadecanoyl-[acp] + NADPH + H+ (R04543, EC 1.1.1.100). Catalysed by 3-oxoacyl-[acyl-carrier protein] reductase: fabG, QDX25_02835.
  3-Hydroxypropionyl-CoA <=> Propenoyl-CoA. 3-Hydroxypropionyl-CoA <=> Propenoyl-CoA + H2O (R03045, EC 4.2.1.17). Catalysed by enoyl-CoA hydratase: QDX25_05400; 3-hydroxyacyl-CoA dehydrogenase / enoyl-CoA hydratase / 3-hydroxybutyryl-CoA epimerase: QDX25_08260.
  Propanoyl-CoA <=> (S)-Methylmalonyl-CoA. ATP + Propanoyl-CoA + HCO3- <=> ADP + Orthophosphate + (S)-Methylmalonyl-CoA (R01859, EC 6.4.1.3). Catalysed by acetyl-CoA/propionyl-CoA/long-chain acyl-CoA carboxylase, biotin carboxylase, biotin carboxyl carrier protein: QDX25_05555, QDX25_10935; propionyl-CoA/long-chain acyl-CoA carboxylase carboxyl transferase subunit: QDX25_05540.
  Succinate semialdehyde <=> 4-Hydroxybutanoic acid. 4-Hydroxybutanoic acid + NADP+ <=> Succinate semialdehyde + H+ + NADPH (R09281, EC 1.1.1.-). Catalysed by succinate semialdehyde reductase (NADPH): QDX25_10390.
  OPC8-CoA <=> trans-2-Enoyl-OPC8-CoA. OPC8-CoA + FAD <=> trans-2-Enoyl-OPC8-CoA + FADH2 (R07888, EC 1.3.3.6). Catalysed by acyl-CoA oxidase: QDX25_02820.
  OPC6-CoA <=> trans-2-Enoyl-OPC6-CoA. OPC6-CoA + FAD <=> trans-2-Enoyl-OPC6-CoA + FADH2 (R07892, EC 1.3.3.6). Catalysed by acyl-CoA oxidase: QDX25_02820.
  OPC4-CoA <=> trans-2-Enoyl-OPC4-CoA. OPC4-CoA + FAD <=> trans-2-Enoyl-OPC4-CoA + FADH2 (R07896, EC 1.3.3.6). Catalysed by acyl-CoA oxidase: QDX25_02820.
  2-Oxoglutarate <=> L-Glutamate. L-Glutamate + NADP+ + H2O <=> 2-Oxoglutarate + Ammonia + NADPH + H+ (R00248, EC 1.4.1.4). Catalysed by glutamate dehydrogenase (NADP+): gdhA (QDX25_06695).
  D-Erythrose 4-phosphate + Glycerone phosphate <=> Sedoheptulose 1,7-bisphosphate. Sedoheptulose 1,7-bisphosphate <=> Glycerone phosphate + D-Erythrose 4-phosphate (R01829, EC 4.1.2.13). Catalysed by fructose-bisphosphate aldolase, class II: fbaA.
  5'-Methylthioadenosine <=> S-Methyl-5-thio-D-ribose 1-phosphate. 5'-Methylthioadenosine + Orthophosphate <=> Adenine + S-Methyl-5-thio-D-ribose 1-phosphate (R01402, EC 2.4.2.28). Catalysed by purine-nucleoside/S-methyl-5'-thioadenosine phosphorylase / adenosine deaminase: QDX25_04100.
  Dolichyl phosphate D-mannose + [Protein]-L-serine <=> (Man)1 (Ser/Thr)1. Dolichyl phosphate D-mannose + [Protein]-L-serine <=> Dolichyl phosphate + G13027 (R07620, EC 2.4.1.109). Catalysed by dolichyl-phosphate-mannose-protein mannosyltransferase: QDX25_06040.
  D-Glycerate <=> 2-Phospho-D-glycerate. D-Glycerate + ATP <=> 2-Phospho-D-glycerate + ADP (R08572, EC 2.7.1.165). Catalysed by glycerate 2-kinase: QDX25_11565.
  Glycolate + Oxygen <=> Glyoxylate + Hydrogen peroxide (R00475, EC 1.1.3.15). Catalysed by glycolate dehydrogenase FAD-linked subunit: QDX25_10320, QDX25_10405.
  Malonyl-[acp] methyl ester <=> 3-Ketoglutaryl-[acp] methyl ester. Malonyl-[acp] methyl ester + Malonyl-[acyl-carrier protein] <=> 3-Ketoglutaryl-[acp] methyl ester + CO2 + Acyl-carrier protein (R10115, EC 2.3.1.179). Catalysed by 3-oxoacyl-[acyl-carrier-protein] synthase II: fabF, QDX25_05640.
  3-Ketoglutaryl-[acp] methyl ester <=> 3-Hydroxyglutaryl-[acp] methyl ester. 3-Ketoglutaryl-[acp] methyl ester + NADPH + H+ <=> 3-Hydroxyglutaryl-[acp] methyl ester + NADP+ (R10116, EC 1.1.1.100). Catalysed by 3-oxoacyl-[acyl-carrier protein] reductase: fabG, QDX25_02835.
  Glutaryl-[acp] methyl ester <=> 3-Ketopimeloyl-[acp] methyl ester. Glutaryl-[acp] methyl ester + Malonyl-[acyl-carrier protein] <=> 3-Ketopimeloyl-[acp] methyl ester + CO2 + Acyl-carrier protein (R10119, EC 2.3.1.179). Catalysed by 3-oxoacyl-[acyl-carrier-protein] synthase II: fabF, QDX25_05640.
  3-Ketopimeloyl-[acp] methyl ester <=> 3-Hydroxypimeloyl-[acp] methyl ester. 3-Ketopimeloyl-[acp] methyl ester + NADPH + H+ <=> 3-Hydroxypimeloyl-[acp] methyl ester + NADP+ (R10120, EC 1.1.1.100). Catalysed by 3-oxoacyl-[acyl-carrier protein] reductase: fabG, QDX25_02835.
  2-Methoxy-6-all-trans-polyprenyl-1,4-benzoquinol <=> 5-Methoxy-2-methyl-3-(all-trans-polyprenyl)benzene-1,4-diol. S-Adenosyl-L-methionine + 2-Methoxy-6-all-trans-polyprenyl-1,4-benzoquinol <=> S-Adenosyl-L-homocysteine + 5-Methoxy-2-methyl-3-(all-trans-polyprenyl)benzene-1,4-diol (R09737, EC 2.1.1.201). Catalysed by demethylmenaquinone methyltransferase / 2-methoxy-6-polyprenyl-1,4-benzoquinol methylase: QDX25_09630.
  UDP-glucose <=> UDP-glucuronate. UDP-glucose + H2O + 2 NAD+ <=> UDP-glucuronate + 2 NADH + 2 H+ (R00286, EC 1.1.1.22). Catalysed by UDPglucose 6-dehydrogenase: QDX25_08510.
  N-Succinyl-2-L-amino-6-oxoheptanedioate <=> N-Succinyl-LL-2,6-diaminoheptanedioate. N-Succinyl-LL-2,6-diaminoheptanedioate + 2-Oxoglutarate <=> N-Succinyl-2-L-amino-6-oxoheptanedioate + L-Glutamate (R04475, EC 2.6.1.17). Catalysed by acetylornithine/N-succinyldiaminopimelate aminotransferase: QDX25_04405; N-succinyldiaminopimelate aminotransferase: QDX25_01355.
  Cob(II)yrinate a,c diamide <=> Adenosyl cobyrinate a,c diamide. 2 ATP + 2 Cob(II)yrinate a,c diamide + [Reduced NADPH---hemoprotein reductase] <=> 2 Triphosphate + 2 Adenosyl cobyrinate a,c diamide + [Oxidized NADPH---hemoprotein reductase] (R12184, EC 2.5.1.17). Catalysed by cob(I)alamin adenosyltransferase: QDX25_06360.
  4-(Cytidine 5'-diphospho)-2-C-methyl-D-erythritol <=> 2-Phospho-4-(cytidine 5'-diphospho)-2-C-methyl-D-erythritol. 4-(Cytidine 5'-diphospho)-2-C-methyl-D-erythritol + ATP <=> 2-Phospho-4-(cytidine 5'-diphospho)-2-C-methyl-D-erythritol + ADP (R05634, EC 2.7.1.148). Catalysed by 4-diphosphocytidyl-2-C-methyl-D-erythritol kinase: QDX25_06010.
  Oxaloacetate <=> L-Aspartate. L-Aspartate + 2-Oxoglutarate <=> Oxaloacetate + L-Glutamate (R00355, EC 2.6.1.1). Catalysed by aspartate aminotransferase: QDX25_12195.
  Pyruvate <=> L-Alanine. L-Alanine + 2-Oxoglutarate <=> Pyruvate + L-Glutamate (R00258, EC 2.6.1.2). Catalysed by alanine-synthesizing transaminase: QDX25_00055.
  (6Z,9Z,12Z,15Z,18Z,21Z)-Tetracosahexaenoyl-CoA => (2E,6Z,9Z,12Z,15Z,18Z,21Z)-Tetracosaheptaenoyl-CoA. (6Z,9Z,12Z,15Z,18Z,21Z)-Tetracosahexaenoyl-CoA + Oxygen <=> (2E,6Z,9Z,12Z,15Z,18Z,21Z)-Tetracosaheptaenoyl-CoA + Hydrogen peroxide (R07934, EC 1.3.3.6). Catalysed by acyl-CoA oxidase: QDX25_02820.
  (6Z,9Z,12Z,15Z,18Z)-Tetracosapentaenoyl-CoA => (2E,6Z,9Z,12Z,15Z,18Z)-Tetracosahexaenoyl-CoA. (6Z,9Z,12Z,15Z,18Z)-Tetracosapentaenoyl-CoA + Oxygen <=> (2E,6Z,9Z,12Z,15Z,18Z)-Tetracosahexaenoyl-CoA + Hydrogen peroxide (R07950, EC 1.3.3.6). Catalysed by acyl-CoA oxidase: QDX25_02820.
  Indoleglycerol phosphate <=> Indole. Indoleglycerol phosphate <=> Indole + D-Glyceraldehyde 3-phosphate (R02340, EC 4.2.1.20). Catalysed by tryptophan synthase alpha chain: trpA; tryptophan synthase beta chain: trpB.
  Acetate <=> Acetyl-CoA. ATP + Acetate + CoA <=> AMP + Diphosphate + Acetyl-CoA (R00235, EC 6.2.1.1). Catalysed by acetyl-CoA synthetase: QDX25_05380, QDX25_05395, acs (QDX25_07855).
  D-Glucose 1-phosphate <=> UDP-glucose. UTP + D-Glucose 1-phosphate <=> Diphosphate + UDP-glucose (R00289, EC 2.7.7.9). Catalysed by UTP--glucose-1-phosphate uridylyltransferase: QDX25_08505.
  2-Oxo-3-hydroxy-4-phosphobutanoate <=> O-Phospho-4-hydroxy-L-threonine. O-Phospho-4-hydroxy-L-threonine + 2-Oxoglutarate <=> 2-Oxo-3-hydroxy-4-phosphobutanoate + L-Glutamate (R05085, EC 2.6.1.52). Catalysed by phosphoserine aminotransferase: serC.
  Pyridoxine phosphate <=> Pyridoxal phosphate. Pyridoxine phosphate + Oxygen <=> Hydrogen peroxide + Pyridoxal phosphate (R00278, EC 1.4.3.5). Catalysed by pyridoxamine 5'-phosphate oxidase: QDX25_09885.
  Thiamin monophosphate <=> Thiamine. Thiamin monophosphate + H2O <=> Thiamine + Orthophosphate (R02135, EC 3.1.3.1, 3.1.3.100). Catalysed by alkaline phosphatase: QDX25_10355; ribosome biogenesis GTPase / thiamine phosphate phosphatase: rsgA (QDX25_00835).
  2-trans,6-trans-Farnesal <=> Farnesoic acid. 2-trans,6-trans-Farnesal + NAD+ + H2O <=> Farnesoic acid + NADH + H+ (R08146, EC 1.2.1.3). Catalysed by aldehyde dehydrogenase (NAD+): QDX25_08745.
  3-Ureidopropionate <=> beta-Alanine. 3-Ureidopropionate + H2O <=> beta-Alanine + CO2 + Ammonia (R00905, EC 3.5.1.6). Catalysed by beta-ureidopropionase / N-carbamoyl-L-amino-acid hydrolase: QDX25_08615.
  (R)-3-Ureidoisobutyrate <=> (R)-3-Amino-2-methylpropanoate. (R)-3-Ureidoisobutyrate + H2O <=> (R)-3-Amino-2-methylpropanoate + CO2 + Ammonia (R04666, EC 3.5.1.6). Catalysed by beta-ureidopropionase / N-carbamoyl-L-amino-acid hydrolase: QDX25_08615.
  Maleic acid <=> Fumarate (R01087, EC 5.2.1.1). Catalysed by maleate isomerase: QDX25_09285.
  L-Threonine <=> 2-Oxobutanoate. L-Threonine <=> 2-Oxobutanoate + Ammonia (R00996, EC 4.3.1.19). Catalysed by threonine dehydratase: ilvA (QDX25_06235).
  Ammonia <=> L-Glutamine. ATP + L-Glutamate + Ammonia <=> ADP + Orthophosphate + L-Glutamine (R00253, EC 6.3.1.2). Catalysed by glutamine synthetase: glnA (QDX25_04020), glnA (QDX25_04035).
  Very-long-chain acyl-CoA <=> Very-long-chain alpha-carboxyacyl-CoA. ATP + Very-long-chain acyl-CoA + HCO3- <=> ADP + Orthophosphate + Very-long-chain alpha-carboxyacyl-CoA (R13256, EC 6.4.1.-). Catalysed by acetyl-CoA/propionyl-CoA/long-chain acyl-CoA carboxylase, biotin carboxylase, biotin carboxyl carrier protein: QDX25_05555, QDX25_10935; propionyl-CoA/long-chain acyl-CoA carboxylase carboxyl transferase subunit: QDX25_05540.
  Propanoyl-CoA <=> Propenoyl-CoA. Propanoyl-CoA + Oxygen <=> Propenoyl-CoA + Hydrogen peroxide (R12356, EC 1.3.3.6). Catalysed by acyl-CoA oxidase: QDX25_02820.
  3-Oxopropanoate <=> Acetyl-CoA. 3-Oxopropanoate + CoA + NAD+ <=> Acetyl-CoA + CO2 + NADH + H+ (R00705, EC 1.2.1.18, 1.2.1.27). Catalysed by malonate-semialdehyde dehydrogenase (acetylating) / methylmalonate-semialdehyde dehydrogenase: QDX25_05415.
  3-Oxopropanoate <=> Acetyl-CoA. 3-Oxopropanoate + CoA + NADP+ <=> Acetyl-CoA + CO2 + NADPH + H+ (R00706, EC 1.2.1.18). Catalysed by malonate-semialdehyde dehydrogenase (acetylating) / methylmalonate-semialdehyde dehydrogenase: QDX25_05415.
  O-Phospho-L-homoserine <=> L-Threonine. O-Phospho-L-homoserine + H2O <=> L-Threonine + Orthophosphate (R01466, EC 4.2.3.1). Catalysed by threonine synthase: thrC (QDX25_07970).
  L-Serine <=> Pyruvate. L-Serine <=> Pyruvate + Ammonia (R00220, EC 4.3.1.17, 4.3.1.19). Catalysed by L-serine dehydratase: QDX25_12100; threonine dehydratase: ilvA.
  3-Aminopropanal <=> beta-Alanine. 3-Aminopropanal + NAD+ + H2O <=> beta-Alanine + NADH + H+ (R00904, EC 1.2.1.3). Catalysed by aldehyde dehydrogenase (NAD+): QDX25_08745.
  8-Amino-7-(carboxyamino)nonanoate <=> Dethiobiotin. 8-Amino-7-(carboxyamino)nonanoate + ATP <=> Dethiobiotin + ADP + Orthophosphate (R12934, EC 6.3.3.3). Catalysed by dethiobiotin synthetase: bioD.
  L-Glutamate + L-Cysteine <=> gamma-L-Glutamyl-L-cysteine. ATP + L-Glutamate + L-Cysteine <=> ADP + Orthophosphate + gamma-L-Glutamyl-L-cysteine (R00894, EC 6.3.2.2). Catalysed by glutamate---cysteine ligase / carboxylate-amine ligase: QDX25_12525.
  Decaprenol phosphate + UDP-N-acetyl-D-glucosamine <=> GlcNAc-pyrophosphoryldecaprenol. UDP-N-acetyl-D-glucosamine + Decaprenol phosphate <=> UMP + GlcNAc-pyrophosphoryldecaprenol (R12075, EC 2.7.8.35). Catalysed by UDP-GlcNAc:undecaprenyl-phosphate/decaprenyl-phosphate GlcNAc-1-phosphate transferase: QDX25_00970.
  1D-myo-Inositol 3-phosphate <=> myo-Inositol. 1D-myo-Inositol 3-phosphate + H2O <=> myo-Inositol + Orthophosphate (R01187, EC 3.1.3.25). Catalysed by myo-inositol-1(or 4)-monophosphatase: QDX25_05510, QDX25_06710.
  N4-Acetylaminobutanal <=> 4-Acetamidobutanoate. N4-Acetylaminobutanal + NAD+ + H2O <=> 4-Acetamidobutanoate + NADH + H+ (R05050, EC 1.2.1.3). Catalysed by aldehyde dehydrogenase (NAD+): QDX25_08745.
  UDP-alpha-D-galactose <=> UDP-glucose. UDP-glucose <=> UDP-alpha-D-galactose (R00291, EC 5.1.3.2). Catalysed by UDP-glucose 4-epimerase: galE (QDX25_01415).
  2-Oxo-2,3-dihydrofuran-5-acetate <=> 3-Oxoadipate. 2-Oxo-2,3-dihydrofuran-5-acetate + H2O <=> 3-Oxoadipate (R02991, EC 3.1.1.24). Catalysed by 3-oxoadipate enol-lactonase: QDX25_10495, QDX25_10920.
  1-Acyl-sn-glycerol 3-phosphate <=> Phosphatidate. Phosphatidate + CoA <=> 1-Acyl-sn-glycerol 3-phosphate + Acyl-CoA (R02241, EC 2.3.1.51). Catalysed by 1-acyl-sn-glycerol-3-phosphate acyltransferase: QDX25_02575.
  2-Hydroxy-5-methyl-1-naphthoate <=> 2,7-Dihydroxy-5-methyl-1-naphthoate. 2-Hydroxy-5-methyl-1-naphthoate + 2 Reduced ferredoxin + 2 H+ + Oxygen <=> 2,7-Dihydroxy-5-methyl-1-naphthoate + 2 Oxidized ferredoxin + H2O (R10796, EC 1.14.15.31). Catalysed by 2-hydroxy-5-methyl-1-naphthoate 7-hydroxylase: QDX25_05985.
  2,5-Dioxopentanoate <=> 2-Oxoglutarate. 2,5-Dioxopentanoate + NADP+ + H2O <=> 2-Oxoglutarate + NADPH + H+ (R00264, EC 1.2.1.3). Catalysed by aldehyde dehydrogenase (NAD+): QDX25_08745.
  (S)-1-Pyrroline-5-carboxylate <=> L-Proline. L-Proline + NAD+ <=> (S)-1-Pyrroline-5-carboxylate + NADH + H+ (R01248, EC 1.5.1.2). Catalysed by pyrroline-5-carboxylate reductase: proC.
  Phosphatidate <=> CDP-diacylglycerol. CTP + Phosphatidate <=> Diphosphate + CDP-diacylglycerol (R01799, EC 2.7.7.41). Catalysed by phosphatidate cytidylyltransferase: QDX25_04865.
  L-Arogenate <=> L-Phenylalanine. L-Arogenate <=> L-Phenylalanine + H2O + CO2 (R00691, EC 4.2.1.51). Catalysed by prephenate dehydratase: pheA.
  Starch <=> D-Glucose 1-phosphate. Starch + Orthophosphate <=> Amylose + D-Glucose 1-phosphate (R02111, EC 2.4.1.1). Catalysed by 4-alpha-glucanotransferase: malQ (QDX25_02850).
  D-Arginine <=> 5-Guanidino-2-oxopentanoate. D-Arginine + Acceptor + H2O <=> 5-Guanidino-2-oxopentanoate + Ammonia + Reduced acceptor (R11018, EC 1.4.99.6). Catalysed by D-arginine dehydrogenase: QDX25_05480.
  Hexadecanoic acid <=> Palmitoyl-CoA. ATP + Hexadecanoic acid + CoA <=> AMP + Palmitoyl-CoA + Diphosphate (R01280, EC 6.2.1.3). Catalysed by long-chain-fatty-acid---CoA ligase: QDX25_04220, QDX25_06045, QDX25_07865, QDX25_08820, QDX25_10130.
  D-Ribose 5-phosphate <=> 5-Phospho-alpha-D-ribose 1-diphosphate. ATP + D-Ribose 5-phosphate <=> AMP + 5-Phospho-alpha-D-ribose 1-diphosphate (R01049, EC 2.7.6.1). Catalysed by ribose-phosphate pyrophosphokinase: QDX25_05680.
  D-Ribose 5-phosphate + D-Glyceraldehyde 3-phosphate + L-Glutamine <=> Pyridoxal phosphate. D-Ribose 5-phosphate + D-Glyceraldehyde 3-phosphate + L-Glutamine <=> Pyridoxal phosphate + L-Glutamate + 3 H2O + Orthophosphate (R10089, EC 4.3.3.6). Catalysed by pyridoxal 5'-phosphate synthase pdxS subunit: pdxS (QDX25_11430).
  2-Oxoadipate <=> Glutaryl-CoA. 2-Oxoadipate + CoA + NAD+ <=> Glutaryl-CoA + CO2 + NADH + H+ (R01933, EC 1.2.1.-). Catalysed by dihydrolipoyl dehydrogenase: lpdA.
  Cadaverine <=> N-Hydroxycadaverine. Cadaverine + FADH2 + Oxygen <=> N-Hydroxycadaverine + FAD + H2O (R13598, EC 1.14.13.-). Catalysed by putrescine/cadaverine/1,3-diaminopropane N-hydroxylase: QDX25_10785.
  Malonyl-[acyl-carrier protein] + Hexadecanoyl-[acp] <=> 3-Oxostearoyl-[acp]. Hexadecanoyl-[acp] + Malonyl-[acyl-carrier protein] <=> 3-Oxostearoyl-[acp] + Acyl-carrier protein + CO2 (R07762, EC 2.3.1.179). Catalysed by 3-oxoacyl-[acyl-carrier-protein] synthase II: fabF, QDX25_05640.
  3-Oxostearoyl-[acp] <=> (3R)-3-Hydroxyoctadecanoyl-[acyl-carrier protein]. 3-Oxostearoyl-[acp] + NADPH + H+ <=> (3R)-3-Hydroxyoctadecanoyl-[acyl-carrier protein] + NADP+ (R07763, EC 1.1.1.100). Catalysed by 3-oxoacyl-[acyl-carrier protein] reductase: fabG, QDX25_02835.
  Octanoic acid <=> [Lipoyl-carrier protein E2]-N6-octanoyl-L-lysine. ATP + Octanoic acid + Lipoyl-carrier protein E2 <=> [Lipoyl-carrier protein E2]-N6-octanoyl-L-lysine + AMP + Diphosphate (R12429, EC 6.3.1.20). Catalysed by lipoate---protein ligase: QDX25_02795.
  Retinol <=> Retinal. Retinol + NAD+ <=> Retinal + NADH + H+ (R02124, EC 1.1.1.1). Catalysed by alcohol dehydrogenase, propanol-preferring: adhP (QDX25_09785).
  CoA <=> Acyl-carrier protein. CoA + Apo-[acyl-carrier protein] <=> Adenosine 3',5'-bisphosphate + Acyl-carrier protein (R01625, EC 2.7.8.7). Catalysed by holo-[acyl-carrier protein] synthase: QDX25_12490.
  Acetoacetyl-CoA <=> Acetoacetate. ATP + Acetoacetate + CoA <=> AMP + Diphosphate + Acetoacetyl-CoA (R01357, EC 6.2.1.16). Catalysed by acetoacetyl-CoA synthetase: QDX25_10685.
  Acetoacetyl-CoA <=> (S)-3-Hydroxybutanoyl-CoA. (S)-3-Hydroxybutanoyl-CoA + NADP+ <=> Acetoacetyl-CoA + NADPH + H+ (R01976, EC 1.1.1.157). Catalysed by 3-hydroxybutyryl-CoA dehydrogenase: QDX25_03400, QDX25_09755, QDX25_10125.
  (S)-3-Hydroxybutanoyl-CoA <=> (R)-3-Hydroxybutanoyl-CoA (R03276, EC 5.1.2.3). Catalysed by 3-hydroxyacyl-CoA dehydrogenase / enoyl-CoA hydratase / 3-hydroxybutyryl-CoA epimerase: QDX25_08260.
  3-Oxopropanoate <=> beta-Alanine. beta-Alanine + 2-Oxoglutarate <=> 3-Oxopropanoate + L-Glutamate (R00908, EC 2.6.1.19, 2.6.1.55). Catalysed by 4-aminobutyrate aminotransferase / (S)-3-amino-2-methylpropionate transaminase / 5-aminovalerate transaminase: gabT; taurine---2-oxoglutarate transaminase: QDX25_06735.
  Propanoyl-CoA <=> Propanoyl phosphate. Propanoyl-CoA + Orthophosphate <=> Propanoyl phosphate + CoA (R00921, EC 2.3.1.8). Catalysed by phosphate acetyltransferase: pta.
  Propanoyl-CoA <=> Enzyme N6-(S-propyldihydrolipoyl)lysine. Propanoyl-CoA + Enzyme N6-(dihydrolipoyl)lysine <=> CoA + Enzyme N6-(S-propyldihydrolipoyl)lysine (R10998, EC 2.3.1.168). Catalysed by 2-oxoisovalerate dehydrogenase E2 component (dihydrolipoyl transacylase): QDX25_03385, QDX25_10915.
  L-Glutamate <=> L-Glutamine. L-Glutamine + H2O <=> L-Glutamate + Ammonia (R00256, EC 3.5.1.2, 6.3.5.5). Catalysed by glutaminase: glsA (QDX25_06660); carbamoyl-phosphate synthase large subunit: carB; carbamoyl-phosphate synthase small subunit: carA; phosphoribosylformylglycinamidine synthase subunit PurQ / glutaminase: purQ.
  L-Glutamate <=> D-Glutamate (R00260, EC 5.1.1.3). Catalysed by glutamate racemase: murI (QDX25_01085).
  L-Glutamate <=> (S)-1-Pyrroline-5-carboxylate. (S)-1-Pyrroline-5-carboxylate + NAD+ + 2 H2O <=> L-Glutamate + NADH + H+ (R00707, EC 1.2.1.88). Catalysed by RHH-type transcriptional regulator, proline utilization regulon repressor / proline dehydrogenase / delta 1-pyrroline-5-carboxylate dehydrogenase: QDX25_11160, QDX25_11225.
